One subsystem of AGORA2 Enterococcus faecium UAA716, a genome-scale metabolic model of Enterococcus faecium UAA716, version 2.01: 22 reactions and 16 genes.

reaction | equation | compartment | EC | gene rule | PMID
Carbamoyl-Phosphate Synthase (Glutamine-Hydrolysing) | 2 ATP + L-glutamine + H2O + Bicarbonate -> 2 ADP + Carbamoyl phosphate + L-glutamate + 2 H+ + phosphate | cytosol | 6.3.5.5 | 1157455.3.1451_1.peg or 1157455.3.1452_4.peg | -
aspartate carbamoyltransferase | L-aspartate + Carbamoyl phosphate -> N-Carbamoyl-L-aspartate + H+ + phosphate | cytosol | 2.1.3.2 | 1157455.3.1454_5.peg | -
Dihydroorotase | (S)-dihydroorotate + H2O <-> N-Carbamoyl-L-aspartate + H+ | cytosol | 3.5.2.3 | 1157455.3.1453_6.peg | -
CTP Synthase (Glutamine) | ATP + L-glutamine + H2O + UTP -> ADP + CTP + L-glutamate + 2 H+ + phosphate | cytosol | 6.3.4.2 | 1157455.3.1984_19.peg | -
Fumarate dependent DHORD | (S)-dihydroorotate + Fumarate -> Orotate + Succinate | cytosol | 1.3.98.1 | 1157455.3.1377_9.peg | -
Orotidine-5-phosphate pyrophosphate phosphoribosyltransferase | Orotate + 5-Phospho-alpha-D-ribose 1-diphosphate -> Orotidine 5-phosphate + Diphosphate | cytosol | 2.4.2.10 | 1157455.3.1447_13.peg | -
Orotidine-5-Phosphate Decarboxylase | H+ + Orotidine 5-phosphate -> CO2 + UMP | cytosol | 4.1.1.23 | 1157455.3.1448_14.peg | -
Uridine Kinase (ATP:Uridine) | ATP + Uridine -> ADP + H+ + UMP | cytosol | 2.7.1.213, 2.7.1.48 | SK1_RS04275 | -
cytidine kinase (dCTP:Cytidine) | Cytidine + dCTP -> CMP + dCDP + H+ | cytosol | 2.7.1.48 | SK1_RS04275 | -
cytidine kinase (dUTP:Cytidine) | Cytidine + dUTP -> CMP + dUDP + H+ | cytosol | 2.7.1.48 | SK1_RS04275 | -
cytidine kinase (dATP:Cytidine) | Cytidine + dATP -> CMP + dADP + H+ | cytosol | 2.7.1.48 | SK1_RS04275 | -
cytidine kinase (dGTP:Cytidine) | Cytidine + dGTP -> CMP + dGDP + H+ | cytosol | 2.7.1.48 | SK1_RS04275 | -
cytidine kinase (dTTP:Cytidine) | Cytidine + dTTP -> CMP + dTDP + H+ | cytosol | 2.7.1.48 | SK1_RS04275 | -
uridine kinase (GTP:Uridine) | GTP + Uridine -> GDP + H+ + UMP | cytosol | 2.7.1.48 | SK1_RS04275 | -
uridine kinase (ITP:Uridine) | ITP(3-) + Uridine -> H+ + IDP(3-) + UMP | cytosol | 2.7.1.48 | SK1_RS04275 | -
uridine kinase (UTP:Uridine) | Uridine + UTP -> H+ + UDP + UMP | cytosol | 2.7.1.48 | SK1_RS04275 | -
uridine kinase (dCTP:Uridine) | dCTP + Uridine -> dCDP + H+ + UMP | cytosol | 2.7.1.48 | SK1_RS04275 | -
uridine kinase (dUTP:Uridine) | dUTP + Uridine -> dUDP + H+ + UMP | cytosol | 2.7.1.48 | SK1_RS04275 | -
uridine kinase (dATP:Uridine) | dATP + Uridine -> dADP + H+ + UMP | cytosol | 2.7.1.48 | SK1_RS04275 | -
uridine kinase (dGTP:Uridine) | dGTP + Uridine -> dGDP + H+ + UMP | cytosol | 2.7.1.48 | SK1_RS04275 | -
uridine kinase (dTTP:Uridine) | dTTP + Uridine -> dTDP + H+ + UMP | cytosol | 2.7.1.48 | SK1_RS04275 | -
yUMP synthetase | alpha-D-Ribose 5-phosphate + uracil <-> H2O + Pseudouridine 5-phosphate | cytosol | 4.2.1.70 | (SK1_RS10640 and (SK1_RS04965 or SK1_RS03850)) or unknown genes and (SK1_RS08740 or SK1_RS04265) and SK1_RS12165 and SK1_RS13395) | -

Genes: 1157455.3.1454_5.peg, 1157455.3.1451_1.peg, 1157455.3.1452_4.peg, 1157455.3.1984_19.peg, 1157455.3.1377_9.peg, 1157455.3.1453_6.peg, 1157455.3.1448_14.peg, 1157455.3.1447_13.peg, SK1_RS04275, SK1_RS10640, SK1_RS04965, SK1_RS03850, SK1_RS08740, SK1_RS04265, SK1_RS12165, SK1_RS13395

Subsystem: Pyrimidine synthesis